glycolysis III (from glucose) in Clostridiales bacterium
Subsystem of Generated by homology with MetaCyc database (JunGeng/Microbiota-D3), a genome-scale metabolic model of Clostridiales bacterium. It holds 10 reactions and 19 genes.

- ATP + D-Glucose → ADP + D-glucose-6-phosphate + H+ in the system. glucokinase;alpha-D-glucopyranose 6-kinase;ATP:D-glucose 6-phosphotransferase;hexokinase (EC 2.7.1.1, 2.7.1.2), encoded by WP_008719635.1 or WP_008720255.1 or WP_008724019.1 or WP_150846423.1 or WP_150846430.1 or WP_150846451.1.
- D-glucose-6-phosphate ⇌ beta-D-fructofuranose 6-phosphate in the system. phosphohexose isomerase;phosphoglucose isomerase;glucose-6-phosphate isomerase;Glucose-6-phosphate isomerase;glucose 6-phosphate isomerase (EC 5.3.1.9), encoded by WP_040380463.1.
- ATP + beta-D-fructofuranose 6-phosphate → ADP + beta-D-fructose 1,6-bisphosphate + H+ in the system. 6-phosphofructokinase;6-phosphofructose kinase (EC 2.7.1.11), encoded by WP_008716569.1 or WP_008726537.1.
- beta-D-fructose 1,6-bisphosphate ⇌ glycerone phosphate + D-glyceraldehyde 3-phosphate in the system. fructose-bisphosphate aldolase;fructose-1,6-bisphosphate aldolase;D-fructose-1,6-bisphosphate D-glyceraldehyde-3-phosphate-lyase (glycerone-phosphate-forming);fructose bisphosphate aldolase;D-fructose 1,6-bisphosphate aldolase (EC 4.1.2.13), encoded by WP_008720067.1.
- D-glyceraldehyde 3-phosphate ⇌ glycerone phosphate in the system. triose phosphate isomerase;D-glyceraldehyde-3-phosphate aldose-ketose-isomerase;triosephosphate isomerase;triose-phosphate isomerase (EC 5.3.1.1), encoded by WP_008718635.1 or WP_008722651.1 or WP_008722652.1.
- D-glyceraldehyde 3-phosphate + NAD+ + phosphate ⇌ 3-phospho-D-glyceroyl-phosphate + NADH + H+ in the system. glyceraldehyde-3-phosphate dehydrogenase;NAD-dependent glyceraldehyde-3-phosphate dehydrogenase;NAD+-dependent glyceraldehyde-3-phosphate dehydrogenase;glyceraldehyde 3-phosphate dehydrogenase (EC 1.2.1.12), encoded by WP_008722649.1.
- ATP + 3-phospho-D-glycerate ⇌ ADP + 3-phospho-D-glyceroyl-phosphate in the system. phosphoglycerate kinase;3-phosphoglycerate kinase (EC 2.7.2.3), encoded by WP_008722651.1.
- 2-phospho-D-glycerate ⇌ 3-phospho-D-glycerate in the system. 2,3-bisphosphoglycerate-independent phosphoglycerate mutase;2,3-bisphosphoglycerate-dependent phosphoglycerate mutase;cofactor-independent phosphoglycerate mutase (EC 5.4.2.12), encoded by WP_008722654.1 or WP_008725143.1.
- 2-phospho-D-glycerate ⇌ phosphoenolpyruvate + H2O in the system. enolase;phosphoglycerate enolase;phosphopyruvate hydratase (EC 4.2.1.11), encoded by WP_008717656.1 or WP_040379790.1.
- ADP + phosphoenolpyruvate + H+ → ATP + pyruvate in the system. pyruvate kinase (EC 2.7.1.40), encoded by WP_008719296.1.